KBase model GCF_001542565.1: Peptidoglycan biosynthesis
Organism: [Arthrobacter] sp. ATCC 21022
7 reactions and 5 genes.
The model file names no subsystems; reactions are grouped by the subsystem or pathway that their identifiers have in BiGG, VMH, KEGG or MetaCyc, so a group may be only a fragment of its pathway.

- H2O + Bactoprenyl diphosphate => Phosphate + 2 H+ + Undecaprenylphosphate in the cytosol. Undecaprenyl-diphosphate phosphohydrolase (EC 3.6.1.27), encoded by AUT26_RS10705.
- Undecaprenylphosphate + UDPMurAc(oyl-L-Ala-D-gamma-Glu-L-Lys-D-Ala-D-Ala) <=> UMP + MurAc(oyl-L-Ala-D-gamma-Glu-L-Lys-D-Ala-D-Ala)-diphospho- undecaprenol in the cytosol. UDPMurAc(oyl-L-Ala-D-gamma-Glu-L-Lys-D-Ala-D-Ala):undecaprenyl-phosphate phospho-N-acetylmuramoyl-pentapeptide-transferase (EC 2.7.8.13), encoded by AUT26_RS07510.
- Undecaprenylphosphate + UDP-N-acetylmuramoyl-L-alanyl-D-glutamyl-6-carboxy-L-lysyl-D-alanyl- D-alanine <=> UMP + Undecaprenyl-diphospho-N-acetylmuramoyl-L-alanyl-D-glutamyl-meso-2-6-diaminopimeloyl-D-alanyl-D-alanine in the cytosol. UDP-N-acetylmuramoyl-L-alanyl-gamma-D-glutamyl-meso-2,6-diaminopimeloyl-D-alanyl-D-alanine:undecaprenyl-phosphate phospho-N-acetylmuramoyl-pentapeptide-transferase (EC 2.7.8.13), encoded by AUT26_RS07510.
- UDP-N-acetylglucosamine + Undecaprenyl-diphospho-N-acetylmuramoyl-L-alanyl-D-glutamyl-meso-2-6-diaminopimeloyl-D-alanyl-D-alanine <=> UDP + Undecaprenyl-diphospho-N-acetylmuramoyl--N-acetylglucosamine-L-ala-D-glu-meso-2-6-diaminopimeloyl-D-ala-D-ala in the cytosol. UDP-N-acetyl-D-glucosamine:undecaprenyl-diphospho-N-acetylmuramoyl-L-alanyl-gamma-D-glutamyl-meso-2,6-diaminopimeloyl-D-alanyl-D-alanine 4-beta-N-acetylglucosaminlytransferase (EC 2.4.1.227), encoded by AUT26_RS07525.
- ATP + NH3 + Undecaprenyl-diphospho-N-acetylmuramoyl--N-acetylglucosamine-L-ala-D-glu-meso-2-6-diaminopimeloyl-D-ala-D-ala => ADP + Phosphate + H+ + Undecaprenyl-diphospho-N-acetylmuramoyl-(N-acetylglucosamine)-L-alanyl-D-glutaminyl-meso-2,6-diaminopimeloyl-D-alanyl-D-alanine in the cytosol. Undecaprenyl-diphospho-N-acetylmuramoyl-(N-acetylglucosamine)- (EC 6.3.1.2), encoded by AUT26_RS07620 and AUT26_RS07640.
- UDP-N-acetylglucosamine + MurAc(oyl-L-Ala-D-gamma-Glu-L-Lys-D-Ala-D-Ala)-diphospho- undecaprenol <=> UDP + Undecaprenyl-diphospho-N-acetylmuramoyl-(N-acetylglucosamine)-L-alanyl-gamma-D-glutamyl-L-lysyl-D-alanyl-D-alanine in the cytosol. UDP-N-acetyl-D-glucosamine:N-acetyl-alpha-D-muramyl(oyl-L-Ala-gamma-D-Glu-L-Lys-D-Ala-D-Ala)-diphosphoundecaprenol 4-beta-N-acetylglucosaminlytransferase (EC 2.4.1.227), encoded by AUT26_RS07525.
- ATP + NH3 + Undecaprenyl-diphospho-N-acetylmuramoyl-(N-acetylglucosamine)-L-alanyl-gamma-D-glutamyl-L-lysyl-D-alanyl-D-alanine => ADP + Phosphate + H+ + Undecaprenyl-diphospho-N-acetylmuramoyl-(N-acetylglucosamine)-L-alanyl-D-isoglutaminyl-L-lysyl-D-alanyl-D-alanine in the cytosol. Undecaprenyl-diphospho-N-acetylmuramoyl-(N-acetylglucosamine)-L-alanyl-gamma-D-glutamyl-L-lysyl-D-alanyl-D-alanine:ammonia ligase (ADP-forming) (EC 6.3.5.-), encoded by AUT26_RS07620 and AUT26_RS07640.